iHBEC (MSBIDynamics/HMPV-Host-VBOF): Folate Metabolism
Organism: Homo sapiens
49 reactions and 22 genes.
The model file names no subsystems; reactions are grouped by the subsystem or pathway that their identifiers have in BiGG, VMH, KEGG or MetaCyc, so a group may be only a fragment of its pathway.

1. Folate reductase, EC 1.5.1.3
   Folate + NADPH → 7,8-Dihydrofolate + NADP+  (cytosol)
   Genes: DHFR
   Rhea 31104, 31103; KEGG R02236; MetaNetX MNXR97400

2. Folylpolyglutamate synthetase (DHF)
   4 ATP + 7,8-Dihydrofolate + 4 L-Glutamate → Pentaglutamyl folate (DHF) + 4 ADP + 4 H+ + 4 Phosphate  (cytosol)
   Genes: FPGS
   MetaNetX MNXR99627

3. Folylpolyglutamate  synthetase (DHF)
   Pentaglutamyl folate (DHF) + ATP + L-Glutamate → Haxglutamyl folate (DHF) + ADP + H+ + Phosphate  (cytosol)
   Genes: FPGS
   MetaNetX MNXR99628

4. Folylpolyglutamate synthetase (DHF)
   Haxglutamyl folate (DHF) + ATP + L-Glutamate → Heptaglutamyl folate (DHF) + ADP + H+ + Phosphate  (cytosol)
   Genes: FPGS
   MetaNetX MNXR99629

5. Folylpolyglutamate synthetase (DHF), mitochondrial
   4 ATP + 7,8-Dihydrofolate + 4 L-Glutamate → Pentaglutamyl folate (DHF) + 4 ADP + 4 H+ + 4 Phosphate  (mitochondria)
   Genes: FPGS
   MetaNetX MNXR99627

6. Folylpolyglutamate  synthetase (DHF), mitochondrial
   Pentaglutamyl folate (DHF) + ATP + L-Glutamate → Haxglutamyl folate (DHF) + ADP + H+ + Phosphate  (mitochondria)
   Genes: FPGS
   MetaNetX MNXR99628

7. Folylpolyglutamate synthetase (DHF), mitochondrial
   Haxglutamyl folate (DHF) + ATP + L-Glutamate → Heptaglutamyl folate (DHF) + ADP + H+ + Phosphate  (mitochondria)
   Genes: FPGS
   MetaNetX MNXR99629

8. Folylpolyglutamate synthetase, mitochondrial
   4 ATP + 4 L-Glutamate + 5,6,7,8-Tetrahydrofolate → Pentaglutamyl folate (THF) + 4 ADP + 4 H+ + 4 Phosphate  (mitochondria)
   Genes: FPGS
   MetaNetX MNXR99624

9. Folylpolyglutamate synthetase, mitochondrial
   Pentaglutamyl folate (THF) + ATP + L-Glutamate → Hexaglutamyl folate (THF) + ADP + H+ + Phosphate  (mitochondria)
   Genes: FPGS
   MetaNetX MNXR99625

10. Folylpolyglutamate synthetase, mitochondrial
   Hexaglutamyl folate (THF) + ATP + L-Glutamate → Heptaglutamyl folate (THF) + ADP + H+ + Phosphate  (mitochondria)
   Genes: FPGS
   MetaNetX MNXR99626

11. Formimidoyltransferase cyclodeaminase reversible, EC 4.3.1.4
   5-Formiminotetrahydrofolate + 2 H+ → 5,10-Methenyltetrahydrofolate + Ammonium  (cytosol)
   Genes: FTCD or FTCD
   Rhea 22737, 22736; KEGG R02302; MetaNetX MNXR99667

12. Methenyltetrahydrofolate cyclohydrolase, EC 3.5.4.9, 1.5.1.15
   H2O + 5,10-Methenyltetrahydrofolate ⇌ 10-Formyltetrahydrofolate + H+  (cytosol)
   Genes: MTHFD2L or MTHFD1 or MTHFD2P1
   Rhea 23701, 23700; KEGG R01655; MetaNetX MNXR101748

13. Folylpolyglutamate synthetase (10fthf)
   10-Formyltetrahydrofolate + 4 ATP + 4 L-Glutamate → 10-formyltetrahydrofolate-[Glu](5) + 4 ADP + 4 H+ + 4 Phosphate  (cytosol)
   Genes: FPGS
   MetaNetX MNXR99630

14. Folylpolyglutamate synthetase (10fthf)
   10-formyltetrahydrofolate-[Glu](5) + ATP + L-Glutamate → 10-formyltetrahydrofolate-[Glu](6) + ADP + H+ + Phosphate  (cytosol)
   Genes: FPGS
   MetaNetX MNXR99631

15. Folylpolyglutamate synthetase (10fthf)
   10-formyltetrahydrofolate-[Glu](6) + ATP + L-Glutamate → 10-formyltetrahydrofolate-[Glu](7) + ADP + H+ + Phosphate  (cytosol)
   Genes: FPGS
   MetaNetX MNXR99632

16. 10-formyltetrahydrofolate:NADP+ oxidoreductase, EC 1.5.1.6
   10-Formyltetrahydrofolate + H2O + NADP+ → CO2 + H+ + NADPH + 5,6,7,8-Tetrahydrofolate  (cytosol)
   Genes: ALDH1L1
   Rhea 10182, 10183; KEGG R00941; MetaNetX MNXR99670

17. Folylpolyglutamate synthetase
   4 ATP + 4 L-Glutamate + 5,6,7,8-Tetrahydrofolate → Pentaglutamyl folate (THF) + 4 ADP + 4 H+ + 4 Phosphate  (cytosol)
   Genes: FPGS
   MetaNetX MNXR99624

18. Folylpolyglutamate synthetase
   Pentaglutamyl folate (THF) + ATP + L-Glutamate → Hexaglutamyl folate (THF) + ADP + H+ + Phosphate  (cytosol)
   Genes: FPGS
   MetaNetX MNXR99625

19. Folylpolyglutamate synthetase
   Hexaglutamyl folate (THF) + ATP + L-Glutamate → Heptaglutamyl folate (THF) + ADP + H+ + Phosphate  (cytosol)
   Genes: FPGS
   MetaNetX MNXR99626

20. Formate-tetrahydrofolate ligase, EC 6.3.4.3
   ATP + Formate + 5,6,7,8-Tetrahydrofolate ⇌ 10-Formyltetrahydrofolate + ADP + Phosphate  (cytosol)
   Genes: MTHFD1 or LOC286297
   Rhea 20221, 20223; KEGG R00943; MetaNetX MNXR99672

21. Methylenetetrahydrofolate dehydrogenase (NADP), EC 1.5.1.5
   5,10-Methylenetetrahydrofolate + NADP+ ⇌ 5,10-Methenyltetrahydrofolate + NADPH  (cytosol)
   Genes: MTHFD1
   Rhea 22814, 22813; KEGG R01220; MetaNetX MNXR101749

22. 5 formethyltetrahydrofolate cyclo ligase, EC 6.3.3.2
   5-Formyltetrahydrofolate + ATP → ADP + 5,10-Methenyltetrahydrofolate + Phosphate  (cytosol)
   Genes: MTHFS
   Rhea 10488, 10491; KEGG R02301; MetaNetX MNXR99668

23. Formate tetrahydrofolate ligase  mitochondrial irreversible, EC 6.3.4.3
   ATP + Formate + 5,6,7,8-Tetrahydrofolate ⇌ 10-Formyltetrahydrofolate + ADP + Phosphate  (mitochondria)
   Genes: MTHFD1L
   Rhea 20221, 20223; KEGG R00943; MetaNetX MNXR99672

24. Folylpolyglutamate synthetase (10fthf), mitochondrial
   10-Formyltetrahydrofolate + 4 ATP + 4 L-Glutamate → 10-formyltetrahydrofolate-[Glu](5) + 4 ADP + 4 H+ + 4 Phosphate  (mitochondria)
   Genes: FPGS
   MetaNetX MNXR99630

25. Folylpolyglutamate synthetase (10fthf), mitochondrial
   10-formyltetrahydrofolate-[Glu](5) + ATP + L-Glutamate → 10-formyltetrahydrofolate-[Glu](6) + ADP + H+ + Phosphate  (mitochondria)
   Genes: FPGS
   MetaNetX MNXR99631

26. Folylpolyglutamate synthetase (10fthf), mitochondrial
   10-formyltetrahydrofolate-[Glu](6) + ATP + L-Glutamate → 10-formyltetrahydrofolate-[Glu](7) + ADP + H+ + Phosphate  (mitochondria)
   Genes: FPGS
   MetaNetX MNXR99632

27. Methenyltetrahydrifikate cyclohydrolase  mitochondrial, EC 3.5.4.9, 1.5.1.15
   H2O + 5,10-Methenyltetrahydrofolate ⇌ 10-Formyltetrahydrofolate + H+  (mitochondria)
   Genes: MTHFD2 or MTHFD1L
   Rhea 23701, 23700; KEGG R01655; MetaNetX MNXR101748

28. Glycolaldehyde dehydrogenase, EC 1.2.1.21
   Glycolaldehyde + H2O + NAD+ → Glycolate + 2 H+ + NADH  (cytosol)
   Genes: ALDH3A1 or ALDH1A3 or ALDH9A1 or ALDH3B2 or ALDH3A2 or ALDH7A1 or ALDH1A2 or ALDH1A2 or ALDH1A2 or ALDH3B1 or ALDH1A1
   Rhea 20004, 20002; KEGG R01333; MetaNetX MNXR100060

29. Gamma-glutamyl hydrolase (10FTHF7GLU), extracellular
   10-formyltetrahydrofolate-[Glu](7) + H2O → 10-formyltetrahydrofolate-[Glu](6) + L-Glutamate  (extracellular space)
   Genes: GGH
   MetaNetX MNXR100119

30. Gamma-glutamyl hydrolase (10FTHF6GLU), extracellular
   10-formyltetrahydrofolate-[Glu](6) + H2O → 10-formyltetrahydrofolate-[Glu](5) + L-Glutamate  (extracellular space)
   Genes: GGH
   MetaNetX MNXR100118

31. Gamma-glutamyl hydrolase (10FTHF5GLU), extracellular
   10-formyltetrahydrofolate-[Glu](5) + 4 H2O → 10-Formyltetrahydrofolate + 4 L-Glutamate  (extracellular space)
   Genes: GGH
   MetaNetX MNXR100117

32. Gamma-glutamyl hydrolase (10FTHF7GLU), lysosomal
   10-formyltetrahydrofolate-[Glu](7) + H2O → 10-formyltetrahydrofolate-[Glu](6) + L-Glutamate  (lysosome)
   Genes: GGH
   MetaNetX MNXR100119

33. Gamma-glutamyl hydrolase (10FTHF6GLU), lysosomal
   10-formyltetrahydrofolate-[Glu](6) + H2O → 10-formyltetrahydrofolate-[Glu](5) + L-Glutamate  (lysosome)
   Genes: GGH
   MetaNetX MNXR100118

34. Gamma-glutamyl hydrolase (10FTHF5GLU), lysosomal
   10-formyltetrahydrofolate-[Glu](5) + 4 H2O → 10-Formyltetrahydrofolate + 4 L-Glutamate  (lysosome)
   Genes: GGH
   MetaNetX MNXR100117

35. Gamma-glutamyl hydrolase (7DHF), extracellular
   Heptaglutamyl folate (DHF) + H2O → Haxglutamyl folate (DHF) + L-Glutamate  (extracellular space)
   Genes: GGH
   MetaNetX MNXR100124

36. Gamma-glutamyl hydrolase (6DHF), extracellular
   Haxglutamyl folate (DHF) + H2O → Pentaglutamyl folate (DHF) + L-Glutamate  (extracellular space)
   Genes: GGH
   MetaNetX MNXR100122

37. Gamma-glutamyl hydrolase (5DHF), extracellular
   Pentaglutamyl folate (DHF) + 4 H2O → 7,8-Dihydrofolate + 4 L-Glutamate  (extracellular space)
   Genes: GGH
   MetaNetX MNXR100120

38. Gamma-glutamyl hydrolase (7DHF), lysosomal
   Heptaglutamyl folate (DHF) + H2O → Haxglutamyl folate (DHF) + L-Glutamate  (lysosome)
   Genes: GGH
   MetaNetX MNXR100124

39. Gamma-glutamyl hydrolase (6DHF), lysosomal
   Haxglutamyl folate (DHF) + H2O → Pentaglutamyl folate (DHF) + L-Glutamate  (lysosome)
   Genes: GGH
   MetaNetX MNXR100122

40. Gamma-glutamyl hydrolase (5DHF), lysosomal
   Pentaglutamyl folate (DHF) + 4 H2O → 7,8-Dihydrofolate + 4 L-Glutamate  (lysosome)
   Genes: GGH
   MetaNetX MNXR100120

41. Gamma-glutamyl hydrolase (7THF), extracellular
   Heptaglutamyl folate (THF) + H2O → Hexaglutamyl folate (THF) + L-Glutamate  (extracellular space)
   Genes: GGH
   MetaNetX MNXR100125

42. Gamma-glutamyl hydrolase (6THF), extracellular
   Hexaglutamyl folate (THF) + H2O → Pentaglutamyl folate (THF) + L-Glutamate  (extracellular space)
   Genes: GGH
   MetaNetX MNXR100123

43. Gamma-glutamyl hydrolase (5THF), extracellular
   Pentaglutamyl folate (THF) + 4 H2O → 4 L-Glutamate + 5,6,7,8-Tetrahydrofolate  (extracellular space)
   Genes: GGH
   MetaNetX MNXR100121

44. Gamma-glutamyl hydrolase (7THF), lysosomal
   Heptaglutamyl folate (THF) + H2O → Hexaglutamyl folate (THF) + L-Glutamate  (lysosome)
   Genes: GGH
   MetaNetX MNXR100125

45. Gamma-glutamyl hydrolase (6THF), lysosomal
   Hexaglutamyl folate (THF) + H2O → Pentaglutamyl folate (THF) + L-Glutamate  (lysosome)
   Genes: GGH
   MetaNetX MNXR100123

46. Gamma-glutamyl hydrolase (5THF), lysosomal
   Pentaglutamyl folate (THF) + 4 H2O → 4 L-Glutamate + 5,6,7,8-Tetrahydrofolate  (lysosome)
   Genes: GGH
   MetaNetX MNXR100121

47. Methylenetetrahydrofolate dehydrogenase (NAD), mitochondrial, EC 1.5.1.15
   5,10-Methylenetetrahydrofolate + NAD+ ⇌ 5,10-Methenyltetrahydrofolate + NADH  (mitochondria)
   Genes: MTHFD2
   Rhea 22895, 22893; KEGG R01218; MetaNetX MNXR101750

48. Methylenetetrahydrofolate dehydrogenase  NADP   mitochondrial, EC 1.5.1.5
   5,10-Methylenetetrahydrofolate + NADP+ ⇌ 5,10-Methenyltetrahydrofolate + NADPH  (mitochondria)
   Genes: MTHFD1L or MTHFD2
   Rhea 22814, 22813; KEGG R01220; MetaNetX MNXR101749

49. 5 10 methylenetetrahydrofolatereductase  NADPH, EC 1.5.1.20
   2 H+ + 5,10-Methylenetetrahydrofolate + NADPH → 5-Methyltetrahydrofolate + NADP+  (cytosol)
   Genes: MTHFR
   Rhea 19817, 19818; KEGG R01224; MetaNetX MNXR101752